iJL1143: genome-scale metabolic model of Fusarium venenatum A3/5, version 1.1.0 (MGuo-Lab/Fvenenatum-GEM): Reactions with no subsystem (part 5 of 7)
Organism: an organism or community that the file does not name
1419 reactions and 983 genes.

reaction | equation | compartment | EC | gene rule | PMID
1-pyrroline-5-carboxylate dehydrogenase | L-Glutamate 5-semialdehyde + Water + NAD+ -> L-Glutamate + NADH | cytoplasm | 1.5.1.12 | A0A2L2T2K9 or A0A2L2T8J7 or A0A2L2T8J7 or A0A2L2T2K9 | -
Non enzymatic reaction | L-Glutamate 5-semialdehyde <-> Water + (S)-1-Pyrroline-5-carboxylate | cytoplasm | - | - | -
Pyrroline-5-carboxylate reductase | NADPH + (S)-1-Pyrroline-5-carboxylate -> NADP+ + L-Proline | cytoplasm | 1.5.1.2 | A0A2L2T224 or A0A2L2TRE5 or A0A2L2SZF8 | -
Aminoacyl-tRNA synthetase (Pro) | ATP + L-Proline + Aminoacyl-tRNA (Pro) -> Aminoacyl-tRNA (Pro) loaded + AMP + Pyrophosphate | cytoplasm | - | A0A2L2TWN9 | -
1-pyrroline-5-carboxylate dehydrogenase | 2 Water + NAD+ + (S)-1-Pyrroline-5-carboxylate -> L-Glutamate + NADH | cytoplasm | 1.5.1.12 | A0A2L2T2K9 or A0A2L2T8J7 or A0A2L2T8J7 or A0A2L2T2K9 | -
L-ornithine N5-monooxygenase (NADPH) | NADPH + Oxygen + L-Ornithine -> Water + N5-hydroxy-L-ornithine + NADP+ | cytoplasm | 1.14.13.195 | A0A2L2TFC9 | -
Ornithine decarboxylase | L-Ornithine -> Carbon dioxide + Putrescine | cytoplasm | 4.1.1.17 | A0A2L2TXJ1 | -
Urea carboxylase | ATP + Carbon dioxide + Water + Urea -> ADP + Orthophosphate + Urea-1-carboxylate | cytoplasm | 6.3.4.6 | A0A2L2U4R8 | -
Allophanate hydrolase | Water + Urea-1-carboxylate -> 2 Carbon dioxide + 2 Ammonia | cytoplasm | 3.5.1.54 | - | -
urease | Water + Urea -> Carbon dioxide + 2 Ammonia | cytoplasm | 3.5.1.5 | A0A2L2T1H4 or A0A2L2TG63 | -
Aminoacyl-tRNA synthetase (Arg) | L-Arginine + ATP + Aminoacyl-tRNA (Arg) -> Aminoacyl-tRNA (Arg) loaded + AMP + Pyrophosphate | cytoplasm | - | A0A2L2TAN6 | -
Aminoacyl-tRNA synthetase (Gly) | ATP + Glycine + Aminoacyl-tRNA (Gly) -> Aminoacyl-tRNA (Gly) loaded + AMP + Pyrophosphate | cytoplasm | - | A0A2L2TBY1 or A0A2L2TBY1 | -
Adenosine kinase | Adenosine + ATP -> ADP + AMP | cytoplasm | 2.7.1.20 | A0A2L2SQ39 | -
Diphthine synthase | 2-(3-Carboxy-3-aminopropyl)-L-histidine + Water + S-Adenosyl-L-methionine -> 2-[3-Carboxy-3-(methylammonio)propyl]-L-histidine + S-Adenosyl-L-homocysteine | cytoplasm | 2.1.1.98 | A0A2L2SSN6 | -
Kotanin synthesis | Demethylkotanin + S-Adenosyl-L-methionine -> (+)-kotanin + S-Adenosyl-L-homocysteine | cytoplasm | - | - | -
Demethylkotanin synthesis | Orlandin + S-Adenosyl-L-methionine -> Demethylkotanin + S-Adenosyl-L-homocysteine | cytoplasm | - | - | -
GTP 3',8-cyclase | GTP + NADPH + S-Adenosyl-L-methionine -> (8S)-3',8-cyclo-7,8-dihydroguanosine 5'-triphosphate + Deoxyadenosine + L-Methionine + NADP+ | cytoplasm | 4.1.99.22 | A0A2L2T4R4 or A0A2L2T4R4 | -
(8S)-3',8-cyclo-7,8-dihydroguanosine 5'-triphosphate lyase | (8S)-3',8-cyclo-7,8-dihydroguanosine 5'-triphosphate -> Pyrophosphate + Precursor Z | cytoplasm | 4.6.1.17 | A0A2L2T4R4 | -
Thiocarboxylated molybdopterin synthase:cyclic pyranopterin phosphate sulfurtransferase | Precursor Z -> Molybdopterin | cytoplasm | 2.8.1.12 | A0A2L2TK06 and A0A2L2T0A5 and A0A2L2TNV3 | -
r2331 | Molybdän + Molybdopterin -> Molybdenum cofactor | cytoplasm | - | A0A2L2TD32 | -
Adenine deaminase/adenosine deaminase | Deoxyadenosine + Water -> Deoxyinosine + Ammonia | cytoplasm | 3.5.4.4 | A0A2L2TLF1 or A0A2L2TE14 | -
Methylenetetrahydrofolate reductase (NADPH) | 5,10-Methylenetetrahydrofolate + NADPH -> 5-Methyltetrahydrofolate + NADP+ | cytoplasm | 1.5.1.20 | A0A2L2T5M0 | -
Thymidylate synthase | dUMP + 5,10-Methylenetetrahydrofolate -> 7,8-Dihydrofolate + dTMP | cytoplasm | 2.1.1.45 | A0A2L2TN79 | -
dTMP kinase/thymidylate kinase | ATP + dTMP <-> ADP + dTDP | cytoplasm | 2.7.4.9 | A0A2L2SUI0 | -
Nucleoside-diphosphate kinase | ATP + dTDP <-> ADP + dTTP | cytoplasm | 2.7.4.6 | A0A2L2TXM7 | -
5'-nucleotidase | dTMP + Water -> Thymidine + Orthophosphate | cytoplasm | 3.1.3.5 | A0A2L2TIM1 | -
Chorismate mutase | Chorismate -> Prephenate | cytoplasm | 5.4.99.5 | A0A2L2ST24 | -
Prephenate dehydratase | Prephenate -> Carbon dioxide + Water + Phenylpyruvate | cytoplasm | 4.2.1.51 | A0A2L2TCG5 | -
Phenylpyruvate decarboxylase | Phenylpyruvate -> Carbon dioxide + Phenylacetaldehyde | cytoplasm | 4.1.1.43 | A0A2L2SQ93 or A0A2L2SQ93 | -
4-hydroxyphenylpyruvate dioxygenase | Oxygen + Phenylpyruvate -> 2-Hydroxyphenylacetic acid + Carbon dioxide | cytoplasm | 1.13.11.27 | A0A2L2SZP5 | -
Phenylpyruvate oxidase | NADPH + Oxygen + Phenylpyruvate -> Carbon dioxide + Water + NADP+ + Phenylacetate | cytoplasm | - | - | -
Prephenate dehydrogenase (NADP+) | NADP+ + Prephenate -> 3-(4-Hydroxyphenyl)pyruvate + Carbon dioxide + NADPH | cytoplasm | 1.3.1.13 | A0A2L2T4Y2 | -
4-hydroxyphenylpyruvate dioxygenase | 3-(4-Hydroxyphenyl)pyruvate + Oxygen -> Carbon dioxide + Homogentisate | cytoplasm | 1.13.11.27 | A0A2L2TUV5 or A0A2L2TUV5 or A0A2L2TUV5 | -
dehydroshikimate dehydrogenase | 3-Dehydroshikimate + NADPH -> NADP+ + Shikimate | cytoplasm | 1.1.1.25 | A0A2L2TC43 or A0A2L2TC43 | -
Quinate 5-dehydrogenase | NAD+ + Quinate <-> 3-Dehydroquinate + NADH | cytoplasm | 1.1.1.24 | A0A2L2TDW7 or A0A2L2TP72 | -
Erythrose-4-phosphate phosphatase | D-Erythrose 4-phosphate + Water -> D-Erythrose + Orthophosphate | cytoplasm | 3.1.3.58 | - | -
Glycerol dehydrogenase | D-Erythrose + NADPH <-> Erythritol + NADP+ | cytoplasm | 1.1.1.72 | A0A2L2TBJ3 or A0A2L2SPZ8 or A0A2L2TBJ3 | -
Erythrose dehydrogenase | Erythritol + NAD+ <-> L-Erythrulose + NADH | cytoplasm | - | - | -
Erythrulose kinase | ATP + L-Erythrulose -> ADP + Erythrulose 1-phosphate | cytoplasm | - | A0A2L2TFH5 or A0A2L2TFH5 | -
Ketotetrose-phosphate aldolase | Erythrulose 1-phosphate -> Formaldehyde + D-Glyceraldehyde 3-phosphate | cytoplasm | 4.1.2.2 | - | -
Glyceraldehyde 3-phosphate dehydrogenase side activity | D-Erythrose 4-phosphate + Water + NAD+ -> 4-phospho-D-erythronic acid + NADH | cytoplasm | - | A0A2L2TTN2 or A0A2L2TTN2 | -
4-P-Erythronate phosphatase | 4-phospho-D-erythronic acid + Water -> D-erythronic acid + Orthophosphate | cytoplasm | - | A0A2L2SN03 | -
Malate dehydrogenase (NADP-specific) (malic enzyme) | (S)-Malate + NADP+ -> Carbon dioxide + NADPH + Pyruvate | cytoplasm | 1.1.1.40 | A0A2L2SUN4 | -
Oxalate decarboxylase | Oxalate (extracellular) -> Carbon dioxide (extracellular) + Formate (extracellular) | extracellular | 4.1.1.2 | A0A2L2TK21 | -
Aldehyde dehydrogenase (NAD+) | Water + NAD+ + Propionaldehyde -> NADH + Propanoate | cytoplasm | 1.2.1.3 | A0A2L2T263 or A0A2L2T5U2 or A0A2L2TYX6 or A0A2L2T8R5 or A0A2L2SQD9 or A0A2L2TYX6 | -
2-methylisocitrate lyase | 2-methyl isocitrate <-> Pyruvate (mitochondrial) + Succinate (mitochondrial) | mitochondria | 4.1.3.30 | A0A2L2TEE2 | -
Pyruvate dehydrogenase (lipoamide) | Lipoamide (mitochondrial) + Pyruvate (mitochondrial) -> S-Acetyldihydrolipoamide (mitochondrial) + Carbon dioxide | mitochondria | 1.2.4.1 | A0A2L2SUQ4 and A0A2L2U2L4 and A0A2L2U2L4 | -
Dihydrolipoamide S-acetyltransferase and lipoamide dehydrogenase | S-Acetyldihydrolipoamide (mitochondrial) + Coenzyme A + NAD+ (mitochondrial) <-> Acetyl coenzyme A + Lipoamide (mitochondrial) + NADH (mitochondrial) | mitochondria | 2.3.1.12 | A0A2L2T020 and A0A2L2TF38 and A0A2L2TCR8 | -
Citrate synthase | Acetyl coenzyme A + Water (mitochondrial) + Oxaloacetate (mitochondrial) -> Citrate (mitochondrial) + Coenzyme A | mitochondria | 2.3.3.1 | A0A2L2T014 or A0A2L2T3B9 or A0A2L2T014 | -
Aconitate hydratase | Citrate (mitochondrial) <-> cis-Aconitate (mitochondrial) + Water (mitochondrial) | mitochondria | 4.2.1.3 | A0A2L2SSI1 or A0A2L2TPB1 or A0A2L2SY58 or A0A2L2TT52 | -
Aconitate hydratase | cis-Aconitate (mitochondrial) + Water (mitochondrial) <-> Isocitrate (mitochondrial) | mitochondria | 4.2.1.3 | A0A2L2SSI1 or A0A2L2TPB1 or A0A2L2SY58 or A0A2L2TT52 | -
Isocitrate dehydrogenase (NADP+) | Isocitrate (mitochondrial) + NADP+ (mitochondrial) -> 2-Oxoglutarate (mitochondrial) + Carbon dioxide + NADPH (mitochondrial) | mitochondria | 1.1.1.42 | A0A2L2TB58 or A0A2L2TB58 | -
alpha-ketoglutarate dehydrogenase | 2-Oxoglutarate (mitochondrial) + Proton + (thiamine diphosphate)-alpha-ketoglutarate dehydrogenase -> Decarboxylated 2-Oxoglutarate bound to alpha-ketoglutarate dehydrogenase + Carbon dioxide | mitochondria | 1.2.4.2 | A0A2L2TQ98 or A0A2L2TQ98 | -
Dihydrolipoamide S-succinyl transferase | Decarboxylated 2-Oxoglutarate bound to alpha-ketoglutarate dehydrogenase + (LipS2)-dihydrolipoyl transsuccinylase -> 2-Oxoglutarate bound to dihydrolipoyl transsuccinylase + (thiamine diphosphate)-alpha-ketoglutarate dehydrogenase | mitochondria | 2.3.1.61 | A0A2L2SS66 | -
4-Aminobutyrate transaminase | 2-Oxoglutarate (mitochondrial) + 4-Aminobutanoate (mitochondrial) -> L-Glutamate (mitochondrial) + Succinate-semialdehyde (mitochondrial) | mitochondria | 2.6.1.19 | A0A2L2U0I5 | -
Glutamate decarboxylase | L-Glutamate (mitochondrial) -> Carbon dioxide + 4-Aminobutanoate (mitochondrial) | mitochondria | 4.1.1.15 | A0A2L2T3R1 or A0A2L2T3R1 or A0A2L2T3R1 | -
Alanine transaminase | L-Glutamate (mitochondrial) + Pyruvate (mitochondrial) <-> 2-Oxoglutarate (mitochondrial) + L-Alanine (mitochondrial) | mitochondria | 2.6.1.2 | A0A2L2SVN1 | -
Aspartate transaminase | L-Glutamate (mitochondrial) + Oxaloacetate (mitochondrial) <-> 2-Oxoglutarate (mitochondrial) + L-Aspartate (mitochondrial) | mitochondria | 2.6.1.1 | A0A2L2TYK0 | -
Acetylornithine aminotransferase | L-Glutamate (mitochondrial) + N-Acetyl-L-glutamate 5-semialdehyde (mitochondrial) <-> 2-Oxoglutarate (mitochondrial) + N2-Acetyl-L-ornithine (mitochondrial) | mitochondria | 2.6.1.11 | A0A2L2TXE6 | -
Branched chain amino acid aminotransferase | L-Glutamate (mitochondrial) + 2-Oxoisovalerate (mitochondrial) <-> 2-Oxoglutarate (mitochondrial) + L-Valine (mitochondrial) | mitochondria | 2.6.1.42 | A0A2L2TDV6 or A0A2L2TI24 or A0A2L2T2Z2 or A0A2L2TDV6 | -
Branched chain amino acid aminotransferase | 4-Methyl-2-oxopentanoate + L-Glutamate (mitochondrial) <-> 2-Oxoglutarate (mitochondrial) + L-Leucine (mitochondrial) | mitochondria | 2.6.1.42 | A0A2L2TDV6 or A0A2L2TI24 or A0A2L2T2Z2 or A0A2L2TDV6 | -
Branched chain amino acid aminotransferase | (S)-3-Methyl-2-oxopentanoate; 3-Methyl-2-oxovaleric acid + L-Glutamate (mitochondrial) <-> 2-Oxoglutarate (mitochondrial) + L-Isoleucine (mitochondrial) | mitochondria | 2.6.1.42 | A0A2L2TDV6 or A0A2L2TI24 or A0A2L2T2Z2 or A0A2L2TDV6 | -
Malate dehydrogenase side reaction | 2-Oxoglutarate (mitochondrial) + NADH (mitochondrial) -> NAD+ (mitochondrial) + (S)-2-hydroxyglutaric acid | mitochondria | - | - | -
Isocitrate dehydrogenase (NAD+) | Isocitrate (mitochondrial) + NAD+ (mitochondrial) -> 2-Oxoglutarate (mitochondrial) + Carbon dioxide + NADH (mitochondrial) | mitochondria | 1.1.1.41 | A0A2L2SWW5 and A0A2L2TE06 | -
Malate dehydrogenase | (S)-Malate (mitochondrial) + NAD+ (mitochondrial) <-> NADH (mitochondrial) + Oxaloacetate (mitochondrial) | mitochondria | 1.1.1.37 | A0A2L2T8P6 or A0A2L2T8P6 | -
Alcohol dehydrogenase | Acetaldehyde (mitochondrial) + NADH (mitochondrial) -> Ethanol (mitochondrial) + NAD+ (mitochondrial) | mitochondria | 1.1.1.1 | A0A2L2TFV0 or A0A2L2SPL3 or A0A2L2TJG5 or A0A2L2T8E1 or A0A2L2T5W8 or A0A2L2TRR6 or A0A2L2TI14 or A0A2L2TAU5 or A0A2L2TFV0 or A0A2L2TAR4 or A0A2L2TP57 or A0A2L2T8E1 or A0A2L2SPL3 | -
Succinate-semialdehyde dehydrogenase (NAD+) | Water (mitochondrial) + NAD+ (mitochondrial) + Succinate-semialdehyde (mitochondrial) -> NADH (mitochondrial) + Succinate (mitochondrial) | mitochondria | 1.2.1.16 | A0A2L2SW99 | -
Alternative NADH-ubiquinone oxidoreductase (matrix facing) | NADH (mitochondrial) + Ubiquinone (mitochondrial) -> NAD+ (mitochondrial) + Ubiquinol (mitochondrial) | mitochondria | 1.6.5.3 | A0A2L2SP64 | -
Aldehyde dehydrogenase (NAD+) | Acetaldehyde (mitochondrial) + Water (mitochondrial) + NAD+ (mitochondrial) -> Acetate (mitochondrial) + NADH (mitochondrial) | mitochondria | 1.2.1.5, 1.2.1.3 | A0A2L2T8R5 or A0A2L2T263 or A0A2L2T5U2 or A0A2L2TYX6 or A0A2L2T8R5 or A0A2L2TYX6 | -
Acetyl-CoA synthase | Acetate (mitochondrial) + ATP (mitochondrial) + Coenzyme A -> Acetyl coenzyme A + AMP (mitochondrial) + Pyrophosphate (mitochondrial) | mitochondria | 6.2.1.1 | A0A2L2TAX0 | -
Malate synthase | Acetyl coenzyme A + Glyoxylate (extracellular) + Water (mitochondrial) -> Coenzyme A + (S)-Malate (mitochondrial) | mitochondria | 2.3.3.9 | A0A2L2SU42 | -
Fumarate hydratase | Fumarate (mitochondrial) + Water (mitochondrial) <-> (S)-Malate (mitochondrial) | mitochondria | 4.2.1.2 | A0A2L2SW88 | -
Malate dehydrogenase (NADP-specific) (malic enzyme) | (S)-Malate (mitochondrial) + NADP+ (mitochondrial) -> Carbon dioxide + NADPH (mitochondrial) + Pyruvate (mitochondrial) | mitochondria | 1.1.1.40 | A0A2L2T1N1 | -
Methylenetetrahydrofolate dehydrogenase (NADP+) (Trifunctional) | 5,10-Methenyltetrahydrofolate (mitochondrial) + NADPH (mitochondrial) <-> 5,10-Methylenetetrahydrofolate (mitochondrial) + NADP+ (mitochondrial) | mitochondria | 1.5.1.5 | A0A2L2TTA5 | -
Methylenetetrahydrofolate reductase (NADPH) | 5,10-Methylenetetrahydrofolate (mitochondrial) + NADPH (mitochondrial) -> 5-Methyltetrahydrofolate (mitochondrial) + NADP+ (mitochondrial) | mitochondria | 1.5.1.20 | A0A2L2T2T9 | -
N-Acetyl-gamma-glutamyl-phosphate reductase (EC 1.2.1.38) and acetylglutamate kinase (EC 2.7.2.8) | NADPH (mitochondrial) + N-Acetyl-L-glutamate 5-phosphate (mitochondrial) <-> NADP+ (mitochondrial) + N-Acetyl-L-glutamate 5-semialdehyde (mitochondrial) + Orthophosphate (mitochondrial) | mitochondria | 1.2.1.38 | A0A2L2T4F4 | -
Delta-1-pyrroline-5-carboxylate dehydrogenase | L-Glutamate 5-semialdehyde (mitochondrial) + Water (mitochondrial) + NADP+ (mitochondrial) -> L-Glutamate (mitochondrial) + NADPH (mitochondrial) | mitochondria | 1.5.1.12 | A0A2L2T2K9 or A0A2L2T8J7 or A0A2L2T2K9 | -
Amino-acid N-acetyltransferase | Acetyl coenzyme A + L-Glutamate (mitochondrial) -> Coenzyme A + N-Acetyl-L-glutamate (mitochondrial) | mitochondria | 2.3.1.1 | A0A2L2T4F4 | -
Acetylglutamate kinase | ATP (mitochondrial) + N-Acetyl-L-glutamate (mitochondrial) -> ADP (mitochondrial) + N-Acetyl-L-glutamate 5-phosphate (mitochondrial) | mitochondria | 2.7.2.8 | A0A2L2T4F4 | -
Glutamate N-acetyltransferase | L-Glutamate (mitochondrial) + N2-Acetyl-L-ornithine (mitochondrial) <-> N-Acetyl-L-glutamate (mitochondrial) + L-Ornithine (mitochondrial) | mitochondria | 2.3.1.35 | A0A2L2TT92 | -
Ornithine carbamoyltransferase (argB) | Carbamoyl phosphate (Mitochondrial) + L-Ornithine (mitochondrial) -> L-Citrulline (mitochondrial) + Orthophosphate (mitochondrial) | mitochondria | 2.1.3.3 | A0A2L2TVJ4 or A0A2L2TVJ4 | -
Argininosuccinate synthase | L-Aspartate (mitochondrial) + ATP (mitochondrial) + L-Citrulline (mitochondrial) -> AMP (mitochondrial) + Argininosuccinate (mitchondrial) + Pyrophosphate (mitochondrial) | mitochondria | 6.3.4.5 | A0A2L2SPN0 or A0A2L2TF57 | -
Argininosuccinate lyase | Argininosuccinate (mitchondrial) <-> L-Arginine (mitchondrial) + Fumarate (mitochondrial) | mitochondria | 4.3.2.1 | A0A2L2SYG7 | -
Arginase | L-Arginine (mitchondrial) + Water (mitochondrial) -> L-Ornithine (mitochondrial) + Urea (mitochondrial) | mitochondria | 3.5.3.1 | A0A2L2T6F1 | -
Artificial reaction | 1.033 L-Alanine (mitochondrial) + 0.413 L-Arginine (mitchondrial) + 0.209 L-Asparagine + 0.628 L-Aspartate (mitochondrial) + 39.729 ATP (mitochondrial) + 0.079 L-Cysteine + 0.3 L-Glutamine + 0.899 L-Glutamate (mitochondrial) + 0.862 Glycine (mitochondrial) + 30.489 Water (mitochondrial) + 0.205 L-Histidine + 0.396 L-Isoleucine (mitochondrial) + 0.704 L-Leucine (mitochondrial) + 0.651 L-Lysine (mitochondrial) + 0.105 L-Methionine + 0.312 L-Phenylalanine + 0.441 L-Proline (mitochondrial) + 0.628 L-Serine + 0.503 L-Threonine (mitochondrial) + 0.126 L-Tryptophan + 0.205 L-Tyrosine + 0.536 L-Valine (mitochondrial) -> 39.729 ADP (mitochondrial) + 39.729 Orthophosphate (mitochondrial) + Protein | mitochondria | - | A0A2L2TL87 or A0A2L2T1M6 or A0A2L2T5Y5 or A0A2L2TBN4 or A0A2L2SZ23 or A0A2L2T593 or A0A2L2TNG9 or A0A2L2TM71 or A0A2L2TSG6 or A0A2L2TM68 | -
Succinate CoA ligase (GDP forming) alpha/beta | GDP (mitochondrial) + Orthophosphate (mitochondrial) + Succinyl coenzyme A <-> Coenzyme A + GTP (mitochondrial) + Succinate (mitochondrial) | mitochondria | 6.2.1.4 | A0A2L2T527 and A0A2L2TJI8 | -
Succinate dehydrogenase (ubiquinone) | Ubiquinone (mitochondrial) + Succinate (mitochondrial) -> Fumarate (mitochondrial) + Ubiquinol (mitochondrial) | mitochondria | 1.3.5.1 | A0A2L2T0L0 and A0A2L2T0L0 and A0A2L2T5P7 and A0A2L2SS13 and A0A2L2TR69 and A0A2L2TVK7 and A0A2L2SP64 | -
3-oxoadipate CoA-transferase | 3-Oxoadipate (mitochondrial) + Succinyl coenzyme A <-> 3-Oxoadipyl-CoA + Succinate (mitochondrial) | mitochondria | 2.8.3.6 | A0A2L2TWF0 or A0A2L2U4C4 or A0A2L2U4C4 | -
3-ketoacyl-CoA thiolase | 3-Oxoadipyl-CoA + Coenzyme A <-> Acetyl coenzyme A + Succinyl coenzyme A | mitochondria | 2.3.1.16 | A0A2L2TSK3 or A0A2L2T300 or A0A2L2TSK3 or A0A2L2TBU5 | -
Acetyl-CoA hydrolase | Acetyl coenzyme A + Water (mitochondrial) -> Acetate (mitochondrial) + Coenzyme A | mitochondria | 3.1.2.1 | - | -
acyl-CoA: carboxylate CoA-transferase | Acetate (mitochondrial) + Succinyl coenzyme A -> Acetyl coenzyme A + Succinate (mitochondrial) | mitochondria | - | A0A2L2T5S4 or A0A2L2T5S4 | -
Alpha-isopropylmalate synthase (2-isopropylmalate synthase) | Acetyl coenzyme A + Water (mitochondrial) + 2-Oxoisovalerate (mitochondrial) -> 2-Isopropylmalic acid (mitochondrial) + Coenzyme A | mitochondria | 2.3.3.13 | A0A2L2TE64 or A0A2L2TE64 | -
3-isopropylmalate dehydratase | 2-Isopropylmalic acid (mitochondrial) <-> (2R,3S)-3-isopropylmalate | mitochondria | 4.2.1.33 | A0A2L2SWV8 | -
Beta-IPM (isopropylmalate) dehydrogenase (leu2A and leu2B) | (2R,3S)-3-isopropylmalate + NAD+ (mitochondrial) <-> NADH (mitochondrial) + 3-Carboxy-4-methyl-2-oxopentanoate (mitochondrial) | mitochondria | 1.1.1.85 | A0A2L2TA23 or A0A2L2TA23 | -
Glycine dehydrogenase (decarboxylating) / glycine decarboxylase complex (P-subunit), glycine synthase (P-subunit), glycine cleavage system (P-subunit) | protein-dihydrolipoyllysine + NAD+ (mitochondrial) <-> H-Protein-lipoyllysine (mitochondrial) + NADH (mitochondrial) | mitochondria | 1.4.4.2 | A0A2L2T8H4 | -
Aminomethyltransferase (2.1.2.10, 1.4.4.2 and 1.8.1.4 lumped) | Glycine (mitochondrial) + H-Protein-lipoyllysine (mitochondrial) -> Carbon dioxide + H-Protein-S-aminomethyldihydrolipoyllysine (mitochondrial) | mitochondria | 2.1.2.10 | A0A2L2T8H4 or A0A2L2TAD4 | -
Glycine hydroxymethyltransferase/serine hydroxymethyltransferase | H-Protein-S-aminomethyldihydrolipoyllysine (mitochondrial) + Tetrahydrofolate (mitochondrial) <-> protein-dihydrolipoyllysine + 5,10-Methylenetetrahydrofolate (mitochondrial) + Ammonia (mitochondrial) | mitochondria | 2.1.2.1 | A0A2L2TMM7 | -
Proline dehydrogenase | NADH (mitochondrial) + (S)-1-Pyrroline-5-carboxylate (mitochondrial) -> NAD+ (mitochondrial) + L-Proline (mitochondrial) | mitochondria | 1.5.99.8 | A0A2L2TUZ3 or A0A2L2U059 | -
Delta-1-pyrroline-5-carboxylate dehydrogenase | 2 Water (mitochondrial) + NAD+ (mitochondrial) + (S)-1-Pyrroline-5-carboxylate (mitochondrial) -> L-Glutamate (mitochondrial) + NADH (mitochondrial) | mitochondria | 1.5.1.12 | A0A2L2T2K9 or A0A2L2T8J7 or A0A2L2T2K9 | -
NAD kinase | ATP (mitochondrial) + NADH (mitochondrial) -> ADP (mitochondrial) + NADPH (mitochondrial) | mitochondria | 2.7.1.86 | A0A2L2T562 | -
Ketol-acid reductoisomerase | 2-Acetolactate (mitochondrial) + NADPH (mitochondrial) <-> (R)-2,3-Dihydroxy-3-methylbutanoate (mitochondrial) + NADP+ (mitochondrial) | mitochondria | 1.1.1.86 | A0A2L2TN04 | -
Dihydroxy acid dehydratase | (R)-2,3-Dihydroxy-3-methylbutanoate (mitochondrial) -> Water (mitochondrial) + 2-Oxoisovalerate (mitochondrial) | mitochondria | 4.2.1.9 | A0A2L2SPB6 or A0A2L2SPB6 or A0A2L2T552 or A0A2L2T552 | -
2-Methylcitrate synthase | Water (mitochondrial) + Oxaloacetate (mitochondrial) + Propanoyl-CoA -> 2-methyl citrate + Coenzyme A | mitochondria | 2.3.3.5 | A0A2L2T014 | -
2-methylcitrate hydrolyase | 2-methyl citrate <-> 2-methyl aconitate + Water (mitochondrial) | mitochondria | 4.2.1.79 | A0A2L2SUF0 | -
Methenyltetrahydrofolate cyclohydrolase (Trifunctional) | 10-Formyltetrahydrofolate (mitochondrial) <-> Water (mitochondrial) + 5,10-Methenyltetrahydrofolate (mitochondrial) | mitochondria | 3.5.4.9 | A0A2L2TTA5 | -
Inorganic diphosphatase | Water (mitochondrial) + Pyrophosphate (mitochondrial) -> 2 Orthophosphate (mitochondrial) | mitochondria | 3.6.1.1 | A0A2L2T0W1 | -
ADP/ATP translocase | ADP [cytoplasm] + ATP (mitochondrial) [mitochondria] + Water (mitochondrial) [mitochondria] + Proton (energy metabolism) [cytoplasm] + Orthophosphate [cytoplasm] -> ADP (mitochondrial) [mitochondria] + ATP [cytoplasm] + Water [cytoplasm] + Proton (mitochondrial) (energy metabolism) [mitochondria] + Orthophosphate (mitochondrial) [mitochondria] | several | - | A0A2L2THE9 | -
2-methylcitrate dehydratase | (R)-2-Hydroxybutane-1,2,4-tricarboxylate (mitochondrial) <-> Water (mitochondrial) + (Z)-But-1-ene-1,2,4-tricarboxylate (mitochondrial) | mitochondria | 4.2.1.79 | A0A2L2SSI1 or A0A2L2SUF0 or A0A2L2SSI1 | -
Non enzymatic reaction | L-Glutamate 5-semialdehyde (mitochondrial) <-> Water (mitochondrial) + (S)-1-Pyrroline-5-carboxylate (mitochondrial) | mitochondria | - | - | -
Enoyl-CoA hydratase | Octadec-2-enoyl-CoA + Water (mitochondrial) -> 3-hydroxyoctadecanoyl-CoA | mitochondria | 4.2.1.17 | A0A2L2TFQ0 or A0A2L2THL9 | -
3-hydroxyacyl-CoA dehydrogenase | 3-hydroxyoctadecanoyl-CoA + NAD+ (mitochondrial) -> 3-oxooctadecanoyl-CoA + NADH (mitochondrial) | mitochondria | 1.1.1.35 | A0A2L2TFQ0 or A0A2L2SZJ7 | -
3-ketoacyl-CoA thiolase | 3-oxooctadecanoyl-CoA + Coenzyme A -> Acetyl coenzyme A + Hexadecanoyl-CoA | mitochondria | 2.3.1.16 | A0A2L2TSK3 or A0A2L2T300 or A0A2L2TSK3 or A0A2L2TBU5 | -
Carnitine O-acetyltransferase | Acetyl coenzyme A + Carnitine <-> Acetyl-carnitine + Coenzyme A | mitochondria | 2.3.1.7 | A0A2L2TQG5 or A0A2L2TQG5 | -
Long-chain-acyl-CoA dehydrogenase | Hexadecanoyl-CoA + FAD (mitochondrial) -> Hexadec-2-enoyl-CoA + FADH2 (mitochondrial) | mitochondria | 1.3.99.13, 1.3.99.3 | A0A2L2TGG6 or A0A2L2TDL4 or A0A2L2T6S4 | -
Enoyl-CoA hydratase | Hexadec-2-enoyl-CoA + Water (mitochondrial) -> 3-hydroxyhexadecanoyl-CoA | mitochondria | 4.2.1.17 | A0A2L2TFQ0 or A0A2L2THL9 | -
3-hydroxyacyl-CoA dehydrogenase | 3-hydroxyhexadecanoyl-CoA + NAD+ (mitochondrial) -> 3-oxohexadecanoyl-CoA + NADH (mitochondrial) | mitochondria | 1.1.1.35 | A0A2L2TFQ0 or A0A2L2SZJ7 | -
3-ketoacyl-CoA thiolase | 3-oxohexadecanoyl-CoA + Coenzyme A -> Acetyl coenzyme A + Tetradecanoyl-CoA | mitochondria | 2.3.1.16 | A0A2L2TSK3 or A0A2L2T300 or A0A2L2TSK3 or A0A2L2TBU5 | -
Long-chain-acyl-CoA dehydrogenase | Tetradecanoyl-CoA + FAD (mitochondrial) -> Tetradec-2-enoyl-CoA + FADH2 (mitochondrial) | mitochondria | 1.3.99.13, 1.3.99.3 | A0A2L2TGG6 or A0A2L2TDL4 or A0A2L2T6S4 | -
Enoyl-CoA hydratase | Tetradec-2-enoyl-CoA + Water (mitochondrial) -> 3-hydroxytetradecanoyl-CoA | mitochondria | 4.2.1.17 | A0A2L2TFQ0 or A0A2L2THL9 | -
3-hydroxyacyl-CoA dehydrogenase | 3-hydroxytetradecanoyl-CoA + NAD+ (mitochondrial) -> 3-oxotetradecanoyl-CoA + NADH (mitochondrial) | mitochondria | 1.1.1.35 | A0A2L2TFQ0 or A0A2L2SZJ7 | -
3-ketoacyl-CoA thiolase | 3-oxotetradecanoyl-CoA + Coenzyme A -> Acetyl coenzyme A + Dodecanoyl-CoA | mitochondria | 2.3.1.16 | A0A2L2TSK3 or A0A2L2T300 or A0A2L2TSK3 or A0A2L2TBU5 | -
Long-chain-acyl-CoA dehydrogenase | Dodecanoyl-CoA + FAD (mitochondrial) -> Dodec-2-enoyl-CoA + FADH2 (mitochondrial) | mitochondria | 1.3.99.13, 1.3.99.3 | A0A2L2TGG6 or A0A2L2TDL4 or A0A2L2T6S4 | -
Enoyl-CoA hydratase | Dodec-2-enoyl-CoA + Water (mitochondrial) -> 3-hydroxydodecanoyl-CoA | mitochondria | 4.2.1.17 | A0A2L2TFQ0 or A0A2L2THL9 | -
3-hydroxyacyl-CoA dehydrogenase | 3-hydroxydodecanoyl-CoA + NAD+ (mitochondrial) -> 3-oxododecanoyl-CoA + NADH (mitochondrial) | mitochondria | 1.1.1.35 | A0A2L2TFQ0 or A0A2L2SZJ7 or A0A2L2SN62 | -
3-ketoacyl-CoA thiolase | 3-oxododecanoyl-CoA + Coenzyme A -> Acetyl coenzyme A + Decanoyl-CoA | mitochondria | 2.3.1.16 | A0A2L2TSK3 or A0A2L2T300 or A0A2L2TSK3 or A0A2L2TBU5 | -
Long-chain-acyl-CoA dehydrogenase | Decanoyl-CoA + FAD (mitochondrial) -> Dec-2-enoyl-CoA + FADH2 (mitochondrial) | mitochondria | 1.3.99.13, 1.3.99.3 | A0A2L2TGG6 or A0A2L2TDL4 or A0A2L2T6S4 | -
Enoyl-CoA hydratase | Dec-2-enoyl-CoA + Water (mitochondrial) -> 3-hydroxydecanoyl-CoA | mitochondria | 4.2.1.17 | A0A2L2TFQ0 or A0A2L2THL9 | -
3-hydroxyacyl-CoA dehydrogenase | 3-hydroxydecanoyl-CoA + NAD+ (mitochondrial) -> 3-oxodecanoyl-CoA + NADH (mitochondrial) | mitochondria | 1.1.1.35 | A0A2L2TFQ0 or A0A2L2SZJ7 or A0A2L2SN62 | -
3-ketoacyl-CoA thiolase | 3-oxodecanoyl-CoA + Coenzyme A -> Acetyl coenzyme A + Octanoyl-CoA | mitochondria | 2.3.1.16 | A0A2L2TSK3 or A0A2L2T300 or A0A2L2TSK3 or A0A2L2TBU5 | -
Long-chain-acyl-CoA dehydrogenase | Octanoyl-CoA + FAD (mitochondrial) -> Oct-2-enoyl-CoA + FADH2 (mitochondrial) | mitochondria | 1.3.99.13, 1.3.99.3 | A0A2L2TGG6 or A0A2L2TDL4 or A0A2L2T6S4 | -
Enoyl-CoA hydratase | Oct-2-enoyl-CoA + Water (mitochondrial) -> 3-hydroxyoctanoyl-CoA | mitochondria | 4.2.1.17 | A0A2L2TFQ0 or A0A2L2THL9 | -
3-hydroxyacyl-CoA dehydrogenase | 3-hydroxyoctanoyl-CoA + NAD+ (mitochondrial) -> 3-oxooctanoyl-CoA + NADH (mitochondrial) | mitochondria | 1.1.1.35 | A0A2L2TFQ0 or A0A2L2SZJ7 | -
3-ketoacyl-CoA thiolase | 3-oxooctanoyl-CoA + Coenzyme A -> Acetyl coenzyme A + Hexanoyl-CoA | mitochondria | 2.3.1.16 | A0A2L2TSK3 or A0A2L2T300 or A0A2L2TSK3 or A0A2L2TBU5 | -
Acyl-CoA dehydrogenase | Hexanoyl-CoA + FAD (mitochondrial) -> Hex-2-enoyl-CoA + FADH2 (mitochondrial) | mitochondria | 1.3.99.3 | A0A2L2TDL4 or A0A2L2T6S4 or A0A2L2U2X5 | -
Enoyl-CoA hydratase | Hex-2-enoyl-CoA + Water (mitochondrial) -> 3-hydroxyhexanoyl-CoA | mitochondria | 4.2.1.17 | A0A2L2TFQ0 or A0A2L2THL9 | -
3-hydroxyacyl-CoA dehydrogenase | 3-hydroxyhexanoyl-CoA + NAD+ (mitochondrial) -> 3-oxohexanoyl-CoA + NADH (mitochondrial) | mitochondria | 1.1.1.35 | A0A2L2TFQ0 or A0A2L2SZJ7 | -
3-ketoacyl-CoA thiolase | 3-oxohexanoyl-CoA + Coenzyme A -> Acetyl coenzyme A + Butanoyl-CoA | mitochondria | 2.3.1.16 | A0A2L2TSK3 or A0A2L2T300 or A0A2L2TSK3 or A0A2L2TBU5 | -
Acyl-CoA dehydrogenase | Butanoyl-CoA + FAD (mitochondrial) -> But-2-enoyl-CoA + FADH2 (mitochondrial) | mitochondria | 1.3.99.3 | A0A2L2TDL4 or A0A2L2T6S4 or A0A2L2U2X5 | -
Enoyl-CoA hydratase | But-2-enoyl-CoA + Water (mitochondrial) -> 3-hydroxybutanoyl-CoA | mitochondria | 4.2.1.17 | A0A2L2TFQ0 or A0A2L2THL9 | -
3-hydroxyacyl-CoA dehydrogenase | 3-hydroxybutanoyl-CoA + NAD+ (mitochondrial) -> Acetoacetyl coenzyme A + NADH (mitochondrial) | mitochondria | 1.1.1.35 | A0A2L2TFQ0 or A0A2L2SZJ7 | -
Acetyl-CoA C-acetyltransferase, acetoacetyl-CoA thiolase | Acetoacetyl coenzyme A + Coenzyme A -> 2 Acetyl coenzyme A | mitochondria | 2.3.1.9 | A0A2L2TSD7 | -
Electron-transferring-flavoprotein dehydrogenase | FADH2 (mitochondrial) + Ubiquinone (mitochondrial) -> FAD (mitochondrial) + Ubiquinol (mitochondrial) | mitochondria | 1.5.5.1 | A0A2L2SVW7 | -
Long-chain-acyl-CoA dehydrogenase | Octadecanoyl-CoA + FAD (mitochondrial) -> Octadec-2-enoyl-CoA + FADH2 (mitochondrial) | mitochondria | 1.3.99.13, 1.3.99.3 | A0A2L2TGG6 or A0A2L2TDL4 or A0A2L2T6S4 | -
Long-chain-acyl-CoA dehydrogenase | Heptadecanoyl-CoA + FAD (mitochondrial) -> Heptadec-2-enoyl-CoA + FADH2 (mitochondrial) | mitochondria | 1.3.99.13, 1.3.99.3 | A0A2L2TGG6 or A0A2L2TDL4 or A0A2L2T6S4 | -
Enoyl-CoA hydratase | Heptadec-2-enoyl-CoA + Water (mitochondrial) -> 3-hydroxyheptadecanoyl-CoA | mitochondria | 4.2.1.17 | A0A2L2TFQ0 or A0A2L2THL9 | -
3-hydroxyacyl-CoA dehydrogenase | 3-hydroxyheptadecanoyl-CoA + NAD+ (mitochondrial) -> 3-oxoheptadecanoyl-CoA + NADH (mitochondrial) | mitochondria | 1.1.1.35 | A0A2L2TFQ0 or A0A2L2SZJ7 | -
3-ketoacyl-CoA thiolase | 3-oxoheptadecanoyl-CoA + Coenzyme A -> Acetyl coenzyme A + Pentadecanoyl-CoA | mitochondria | 2.3.1.16 | A0A2L2TSK3 or A0A2L2T300 or A0A2L2TSK3 or A0A2L2TBU5 | -
Long-chain-acyl-CoA dehydrogenase | Pentadecanoyl-CoA + FAD (mitochondrial) -> Pentadec-2-enoyl-CoA + FADH2 (mitochondrial) | mitochondria | 1.3.99.13, 1.3.99.3 | A0A2L2TGG6 or A0A2L2TDL4 or A0A2L2T6S4 | -
Enoyl-CoA hydratase | Pentadec-2-enoyl-CoA + Water (mitochondrial) -> 3-hydroxypentadecanoyl-CoA | mitochondria | 4.2.1.17 | A0A2L2TFQ0 or A0A2L2THL9 | -
3-hydroxyacyl-CoA dehydrogenase | 3-hydroxypentadecanoyl-CoA + NAD+ (mitochondrial) -> 3-oxopentadecanoyl-CoA + NADH (mitochondrial) | mitochondria | 1.1.1.35 | A0A2L2TFQ0 or A0A2L2SZJ7 | -
3-ketoacyl-CoA thiolase | 3-oxopentadecanoyl-CoA + Coenzyme A -> Acetyl coenzyme A + Tridecanoyl-CoA | mitochondria | 2.3.1.16 | A0A2L2TSK3 or A0A2L2T300 or A0A2L2TSK3 or A0A2L2TBU5 | -
Long-chain-acyl-CoA dehydrogenase | Tridecanoyl-CoA + FAD (mitochondrial) -> Tridec-2-enoyl-CoA + FADH2 (mitochondrial) | mitochondria | 1.3.99.13, 1.3.99.3 | A0A2L2TGG6 or A0A2L2TDL4 or A0A2L2T6S4 | -
Enoyl-CoA hydratase | Tridec-2-enoyl-CoA + Water (mitochondrial) -> 3-hydroxytridecanoyl-CoA | mitochondria | 4.2.1.17 | A0A2L2TFQ0 or A0A2L2THL9 | -
3-hydroxyacyl-CoA dehydrogenase | 3-hydroxytridecanoyl-CoA + NAD+ (mitochondrial) -> 3-oxotridecanoyl-CoA + NADH (mitochondrial) | mitochondria | 1.1.1.35 | A0A2L2TFQ0 or A0A2L2SZJ7 | -
3-ketoacyl-CoA thiolase | 3-oxotridecanoyl-CoA + Coenzyme A -> Acetyl coenzyme A + Undecanoyl-CoA | mitochondria | 2.3.1.16 | A0A2L2TSK3 or A0A2L2T300 or A0A2L2TSK3 or A0A2L2TBU5 | -
Long-chain-acyl-CoA dehydrogenase | Undecanoyl-CoA + FAD (mitochondrial) -> Undec-2-enoyl-CoA + FADH2 (mitochondrial) | mitochondria | 1.3.99.13, 1.3.99.3 | A0A2L2TGG6 or A0A2L2TDL4 or A0A2L2T6S4 | -
Enoyl-CoA hydratase | Undec-2-enoyl-CoA + Water (mitochondrial) -> 3-hydroxyundecanoyl-CoA | mitochondria | 4.2.1.17 | A0A2L2TFQ0 or A0A2L2THL9 | -
3-hydroxyacyl-CoA dehydrogenase | 3-hydroxyundecanoyl-CoA + NAD+ (mitochondrial) -> 3-oxoundecanoyl-CoA + NADH (mitochondrial) | mitochondria | 1.1.1.35 | A0A2L2TFQ0 or A0A2L2SZJ7 | -
3-ketoacyl-CoA thiolase | 3-oxoundecanoyl-CoA + Coenzyme A -> Acetyl coenzyme A + Nonanoyl-CoA (mitochondrial) | mitochondria | 2.3.1.16 | A0A2L2TSK3 or A0A2L2T300 or A0A2L2TSK3 or A0A2L2TBU5 | -
Acyl-CoA dehydrogenase | Nonanoyl-CoA (mitochondrial) + FAD (mitochondrial) -> Non-2-enoyl-CoA + FADH2 (mitochondrial) | mitochondria | 1.3.99.3 | A0A2L2TDL4 or A0A2L2T6S4 or A0A2L2U2X5 | -
Enoyl-CoA hydratase | Non-2-enoyl-CoA + Water (mitochondrial) -> 3-hydroxynonanoyl-CoA | mitochondria | 4.2.1.17 | A0A2L2TFQ0 or A0A2L2THL9 | -
3-hydroxyacyl-CoA dehydrogenase | 3-hydroxynonanoyl-CoA + NAD+ (mitochondrial) -> 3-oxononanoyl-CoA + NADH (mitochondrial) | mitochondria | 1.1.1.35 | A0A2L2TFQ0 or A0A2L2SZJ7 | -
3-ketoacyl-CoA thiolase | 3-oxononanoyl-CoA + Coenzyme A -> Acetyl coenzyme A + Heptanoyl-CoA + 6 Proton | mitochondria | 2.3.1.16 | A0A2L2TSK3 or A0A2L2T300 or A0A2L2TSK3 or A0A2L2TBU5 | -
Acyl-CoA dehydrogenase | Heptanoyl-CoA + FAD (mitochondrial) -> Hept-2-enoyl-CoA + FADH2 (mitochondrial) | mitochondria | 1.3.99.3 | A0A2L2TDL4 or A0A2L2T6S4 or A0A2L2U2X5 | -
Enoyl-CoA hydratase | Hept-2-enoyl-CoA + Water (mitochondrial) -> 3-hydroxyheptanoyl-CoA | mitochondria | 4.2.1.17 | A0A2L2TFQ0 or A0A2L2THL9 | -
3-hydroxyacyl-CoA dehydrogenase | 3-hydroxyheptanoyl-CoA + NAD+ (mitochondrial) -> 3-oxoheptanoyl-CoA + NADH (mitochondrial) | mitochondria | 1.1.1.35 | A0A2L2TFQ0 or A0A2L2SZJ7 | -
3-ketoacyl-CoA thiolase | 3-oxoheptanoyl-CoA + Coenzyme A + 6 Proton -> Acetyl coenzyme A + Pentanoyl-CoA | mitochondria | 2.3.1.16 | A0A2L2TSK3 or A0A2L2T300 or A0A2L2TSK3 or A0A2L2TBU5 | -
Acyl-CoA dehydrogenase | Pentanoyl-CoA + FAD (mitochondrial) -> Pent-2-enoyl-CoA + FADH2 (mitochondrial) | mitochondria | 1.3.99.3 | A0A2L2TDL4 or A0A2L2T6S4 or A0A2L2U2X5 | -
Enoyl-CoA hydratase | Pent-2-enoyl-CoA + Water (mitochondrial) -> 3-hydroxypentanoyl-CoA | mitochondria | 4.2.1.17 | A0A2L2TFQ0 or A0A2L2THL9 | -
3-hydroxyacyl-CoA dehydrogenase | 3-hydroxypentanoyl-CoA + NAD+ (mitochondrial) -> 3-oxopentanoyl-CoA + NADH (mitochondrial) | mitochondria | 1.1.1.35 | A0A2L2TFQ0 or A0A2L2SZJ7 | -
3-ketoacyl-CoA thiolase | 3-oxopentanoyl-CoA + Coenzyme A -> Acetyl coenzyme A + Propanoyl-CoA | mitochondria | 2.3.1.16 | A0A2L2TSK3 or A0A2L2T300 or A0A2L2TSK3 or A0A2L2TBU5 | -
acyl-CoA: carboxylate CoA-transferase | Acetate (mitochondrial) + Propanoyl-CoA -> Acetyl coenzyme A + Propanoate (mitochondrial) | mitochondria | - | A0A2L2T5S4 or A0A2L2T5S4 | -
Propanoate:CoA ligase (AMP-forming) | ATP (mitochondrial) + Coenzyme A + Propanoate (mitochondrial) -> AMP (mitochondrial) + Pyrophosphate (mitochondrial) + Propanoyl-CoA | mitochondria | 6.2.1.17 | - | -
Carnitine O-acetyltransferase | Carnitine + Propanoyl-CoA <-> Propanoyl-carnitine + Coenzyme A | mitochondria | 2.3.1.7 | - | -
acyl-CoA: carboxylate CoA-transferase | Propanoate (mitochondrial) + Succinyl coenzyme A -> Propanoyl-CoA + Succinate (mitochondrial) | mitochondria | - | A0A2L2T5S4 or A0A2L2T5S4 | -
Carnitine O-acetyltransferase | Pentanoyl-carnitine + Coenzyme A <-> Pentanoyl-CoA + Carnitine | mitochondria | 2.3.1.7 | - | -
Carnitine O-acetyltransferase | O-octanoylcarnitine + Coenzyme A <-> Octanoyl-CoA + Carnitine | mitochondria | 2.3.1.7 | - | -
[ACP]acetyltransferase | Acyl-carrier protein + Octanoyl-CoA <-> Octanoyl-[acyl-carrier protein] + Coenzyme A | mitochondria | - | - | -
Lipoic acid snythase | Octanoyl-[acyl-carrier protein] + Water (mitochondrial) + S-Adenosyl-L-methionine + 2 Sulfur -> Acyl-carrier protein + Deoxyadenosine + Lipoic acid + L-Methionine | mitochondria | 2.8.1.8 | A0A2L2SR17 | -
Lipoyl-Transferase | Lipoic acid -> Lipoamide (mitochondrial) | mitochondria | - | A0A2L2T6Z7 | -
Isovaleryl-CoA dehydrogenase | 3-methylbutanoyl-CoA; isovaleryl-CoA + FAD (mitochondrial) -> 3-Methylcrotonyl-CoA; 3-methylbut-2-enoyl-CoA + FADH2 (mitochondrial) | mitochondria | 1.3.8.4 | A0A2L2STN4 | -
3-methylcrotonyl-CoA carboxylase | 3-Methylcrotonyl-CoA; 3-methylbut-2-enoyl-CoA + ATP (mitochondrial) + Carbon dioxide + Water (mitochondrial) -> trans-3-methylglutaconyl-CoA + ADP (mitochondrial) + Orthophosphate (mitochondrial) | mitochondria | 6.4.1.4 | A0A2L2TD25 and A0A2L2T6F7 | -
Methylglutaconyl-CoA hydratase | trans-3-methylglutaconyl-CoA + Water (mitochondrial) -> (3S)-3-hydroxy-3-methylglutaryl-CoA | mitochondria | 4.2.1.18 | A0A2L2THL9 or A0A2L2THL9 | -
Hydroxymethylglutaryl-CoA lyase | (3S)-3-hydroxy-3-methylglutaryl-CoA -> Acetyl coenzyme A + Acetoacetate | mitochondria | 4.1.3.4 | A0A2L2TBL8 | -
Short-chain acyl-CoA synthetase | Acetoacetate + ATP (mitochondrial) + Coenzyme A -> Acetoacetyl coenzyme A + ADP (mitochondrial) + Orthophosphate (mitochondrial) | mitochondria | - | - | -
Isobutyryl-CoA dehydrogenase | Isobutyryl-CoA + FAD (mitochondrial) -> Methacrylyl-CoA + FADH2 (mitochondrial) | mitochondria | 1.3.99.- | A0A2L2SWQ5 | -
2-methylbutyryl-CoA dehydrogenase | 2-methylbutanoyl-CoA + FAD (mitochondrial) -> 2-Methylcrotonoyl-CoA; Tiglyl-CoA + FADH2 (mitochondrial) | mitochondria | 1.3.99.- | A0A2L2SWQ5 | -
Enoyl-CoA hydratase | 2-Methylcrotonoyl-CoA; Tiglyl-CoA + Water (mitochondrial) -> (2S,3S)-3-hydroxy-2-methylbutanoyl-CoA | mitochondria | 4.2.1.17 | - | -
3-hydroxy-2-methylbutyryl-CoA dehydrogenase | (2S,3S)-3-hydroxy-2-methylbutanoyl-CoA + NAD+ (mitochondrial) -> 2-Methylacetoacetyl-CoA + NADH (mitochondrial) | mitochondria | 1.1.1.178 | A0A2L2T5S9 | -
2-methylacetoacetyl-CoA thiolase | 2-Methylacetoacetyl-CoA + Coenzyme A -> Acetyl coenzyme A + Propanoyl-CoA | mitochondria | 2.3.1.16 | A0A2L2TSD7 or A0A2L2TSD7 | -